# Glycine, serine and threonine metabolism - Streptococcus anginosus C238
KEGG pathway sanc00260
Organism: Streptococcus anginosus C238 (Prokaryotes > Bacteria > Bacilli > Streptococcus)
The steps and any description are KEGG's general ones. This genome's genes are matched to them by orthology.
Class: Metabolism > Amino acid metabolism

Threonine biosynthesis, aspartate => homoserine => threonine (module M00018, complete in this genome)
1) L-Aspartate => 4-Phospho-L-aspartate. ATP + L-Aspartate <=> ADP + 4-Phospho-L-aspartate (R00480, EC 2.7.2.4). Catalysed by aspartate kinase: lysC (SANR_0296).
2) 4-Phospho-L-aspartate => L-Aspartate 4-semialdehyde. L-Aspartate 4-semialdehyde + Orthophosphate + NADP+ <=> 4-Phospho-L-aspartate + NADPH + H+ (R02291, EC 1.2.1.11). Catalysed by aspartate-semialdehyde dehydrogenase: asd (SANR_1212).
3) L-Aspartate 4-semialdehyde <=> L-Homoserine. L-Homoserine + NAD+ <=> L-Aspartate 4-semialdehyde + NADH + H+ (R01773, EC 1.1.1.3). Catalysed by homoserine dehydrogenase: hom (SANR_1141). Alternatively: L-Homoserine + NADP+ <=> L-Aspartate 4-semialdehyde + NADPH + H+ (R01775, EC 1.1.1.3). Catalysed by homoserine dehydrogenase: hom.
4) L-Homoserine => O-Phospho-L-homoserine. ATP + L-Homoserine <=> ADP + O-Phospho-L-homoserine (R01771, EC 2.7.1.39). Catalysed by homoserine kinase: thrB (SANR_1140).
5) O-Phospho-L-homoserine => L-Threonine. O-Phospho-L-homoserine + H2O <=> L-Threonine + Orthophosphate (R01466, EC 4.2.3.1). Catalysed by threonine synthase: thrC (SANR_0106).

Further reactions
* Glycine <=> L-Serine. 5,10-Methylenetetrahydrofolate + Glycine + H2O <=> Tetrahydrofolate + L-Serine (R00945, EC 2.1.2.1). Catalysed by glycine hydroxymethyltransferase: glyA (SANR_1000).
* L-Serine => Pyruvate. L-Serine <=> Pyruvate + Ammonia (R00220, EC 4.3.1.17). Catalysed by L-serine dehydratase: sdaB (SANR_2097), sdaA (SANR_2098).
* O-Phospho-L-serine => L-Serine. O-Phospho-L-serine + H2O <=> L-Serine + Orthophosphate (R00582, EC 3.1.3.3). Catalysed by phosphoserine phosphatase: serB (SANR_0726).
* Dihydrolipoylprotein => Lipoylprotein. Dihydrolipoylprotein + NAD+ <=> Lipoylprotein + NADH + H+ (R03815, EC 1.8.1.4). Catalysed by dihydrolipoyl dehydrogenase: acoL (SANR_1025).
* L-Allothreonine => L-2-Amino-3-oxobutanoic acid. L-Allothreonine + NADP+ <=> L-2-Amino-3-oxobutanoic acid + NADPH + H+ (R10851, EC 1.1.1.381). Catalysed by 3-hydroxy acid dehydrogenase / malonic semialdehyde reductase: SANR_1602.
* D-Glycerate => 2-Phospho-D-glycerate. D-Glycerate + ATP <=> 2-Phospho-D-glycerate + ADP (R08572, EC 2.7.1.165). Catalysed by glycerate 2-kinase: SANR_0727.
* 2-Phospho-D-glycerate <=> 3-Phospho-D-glycerate (R01518, EC 5.4.2.11). Catalysed by 2,3-bisphosphoglycerate-dependent phosphoglycerate mutase: gpmA (SANR_1513); 2,3-bisphosphoglycerate-dependent phosphoglycerate mutase: SANR_0821.

Modules complete in this genome
* Threonine biosynthesis, aspartate => homoserine => threonine (M00018)
